One subsystem of Path2Models BMID000000140707, a genome-scale metabolic model of Pyrococcus yayanosii (strain CH1 / JCM 16557): 18 reactions and 26 genes.
The model assigns no subsystems; reactions are grouped by the KEGG pathway of their KEGG reaction, so a group may be only a fragment of its pathway. Arrows are two-way because the pipeline did not curate directions.

reaction | equation | compartment | EC | gene rule | PMID
(S)-malate hydro-lyase (fumarate-forming) | H2O + fumarate(2-) <-> (S)-malate | intracellular | 4.2.1.2 | PYCH_RS03280 or PYCH_RS03285 or MetaCyc_GHZ0_687_MONOMER or MetaCyc_GHZ0_688_MONOMER | -
(S)-malate:NAD+ oxidoreductase | H(+) + NADH(2-) + oxaloacetate <-> NAD(+) + (S)-malate | intracellular | 1.1.1.299, 1.1.1.37, 1.1.1.38 | MetaCyc_GHZ0_1210_MONOMER | -
enzyme N6-(dihydrolipoyl)lysine:NAD+ oxidoreductase | H(+) + NADH(2-) + Enzyme N6-(lipoyl)lysine <-> dihydrolipoylprotein + NAD(+) | intracellular | 1.8.1.4 | PYCH_RS01075 or PYCH_RS01080 or PYCH_RS01085 or PYCH_RS01090 or PYCH_RS01095 or PYCH_RS01100 or PYCH_RS01105 or porB or porA or porD or PYCH_RS03245 or porA or PYCH_RS03260 | -
succinyl-CoA:enzyme N6-(dihydrolipoyl)lysine S-succinyltransferase | dihydrolipoylprotein + succinyl-CoA(5-) <-> CoA + [Dihydrolipoyllysine-residue succinyltransferase] S-succinyldihydrolipoyllysine | intracellular | 2.3.1.61 | PYCH_RS01075 or PYCH_RS01080 or PYCH_RS01085 or PYCH_RS01090 or PYCH_RS01095 or PYCH_RS01100 or PYCH_RS01105 | -
R03316 | [Dihydrolipoyllysine-residue succinyltransferase] S-succinyldihydrolipoyllysine + Thiamine diphosphate <-> 3-Carboxy-1-hydroxypropyl-ThPP + Enzyme N6-(lipoyl)lysine | intracellular | 1.2.4.2 | PYCH_RS01075 or PYCH_RS01080 or PYCH_RS01085 or PYCH_RS01090 or PYCH_RS01095 or PYCH_RS01100 or PYCH_RS01105 | -
R00621 | 2 H(+) + 2-oxoglutarate + Thiamine diphosphate <-> CO(2) + 3-Carboxy-1-hydroxypropyl-ThPP | intracellular | 1.2.4.2 | PYCH_RS01075 or PYCH_RS01080 or PYCH_RS01085 or PYCH_RS01090 or PYCH_RS01095 or PYCH_RS01100 or PYCH_RS01105 | -
GTP:oxaloacetate carboxy-lyase (adding GTP;phosphoenolpyruvate-forming) | H(+) + oxaloacetate + GTP <-> CO(2) + GDP(2-) + phosphoenolpyruvate | intracellular | 4.1.1.32 | PYCH_RS06905 or MetaCyc_GHZ0_1435_MONOMER | -
ITP:oxaloacetate carboxy-lyase (adding ITP; phosphoenolpyruvate-forming) | H(+) + CO(2) + phosphoenolpyruvate + IDP <-> ITP(3-) + oxaloacetate | intracellular | 4.1.1.32, 4.1.1.49 | PYCH_RS06905 | -
ATP:oxaloacetate carboxy-lyase (transphosphorylating;phosphoenolpyruvate-forming) | CO(2) + ADP + phosphoenolpyruvate <-> ATP + oxaloacetate | intracellular | 4.1.1.49 | PYCH_RS06905 or MetaCyc_GHZ0_1435_MONOMER | -
Pyruvate:carbon-dioxide ligase (ADP-forming) | pyruvate + ATP + bicarbonate <-> H(+) + oxaloacetate + ADP + phosphate | intracellular | 6.4.1.1 | PYCH_RS02855 or MetaCyc_GHZ0_124_MONOMER | -
acetyl-CoA:oxaloacetate C-acetyltransferase (thioester-hydrolysing) | H2O + acetyl-CoA(4-) + oxaloacetate <-> H(+) + CoA + citrate | intracellular | 2.3.3.1, 2.3.3.3, 4.1.3.7 | MetaCyc_GHZ0_263_MONOMER | -
citrate hydro-lyase (cis-aconitate-forming) | H2O + cis-aconitate(3-) <-> citrate | intracellular | 4.2.1.3, 4.2.1.4 | MetaCyc_GHZ0_1325_MONOMER | -
pyruvate:ferredoxin 2-oxidoreductase (CoA-acetylating) | H(+) + CO(2) + reduced ferredoxin + acetyl-CoA(4-) <-> CoA + oxidized ferredoxin + pyruvate | intracellular | 1.2.7.-, 1.2.7.1 | porB or porA or porD or PYCH_RS03245 or porA or PYCH_RS03260 or MetaCyc_GHZ0_677_MONOMER or MetaCyc_GHZ0_678_MONOMER or MetaCyc_GHZ0_683_MONOMER | -
2-oxoglutarate:ferredoxin oxidoreductase (decarboxylating) | 2 H(+) + CO(2) + 2 reduced ferredoxin + succinyl-CoA(5-) <-> CoA + 2 oxidized ferredoxin + 2-oxoglutarate | intracellular | 1.2.7.3 | PYCH_RS01075 or PYCH_RS01080 or PYCH_RS01085 or PYCH_RS01090 or PYCH_RS01095 or PYCH_RS01100 or PYCH_RS01105 | -
oxalosuccinate carboxy-lyase (2-oxoglutarate-forming) | H(+) + oxalatosuccinate(3-) <-> CO(2) + 2-oxoglutarate | intracellular | 1.1.1.41, 1.1.1.42, 4.1.1.- | - | -
pyruvate:thiamin diphosphate acetaldehydetransferase (decarboxylating) | H(+) + H(+) + pyruvate + Thiamine diphosphate <-> CO(2) + 2-Hydroxyethyl-ThPP | intracellular | 1.2.4.1, 2.2.1.6, 4.1.1.1 | porB or porA or porD or PYCH_RS03245 or porA or PYCH_RS03260 | -
R03270 | H(+) + [Dihydrolipoyllysine-residue acetyltransferase] S-acetyldihydrolipoyllysine + Thiamine diphosphate <-> 2-Hydroxyethyl-ThPP + Enzyme N6-(lipoyl)lysine | intracellular | 1.2.4.1 | porB or porA or porD or PYCH_RS03245 or porA or PYCH_RS03260 | -
acetyl-CoA:enzyme N6-(dihydrolipoyl)lysine S-acetyltransferase | dihydrolipoylprotein + acetyl-CoA(4-) <-> CoA + [Dihydrolipoyllysine-residue acetyltransferase] S-acetyldihydrolipoyllysine | intracellular | 2.3.1.12 | porB or porA or porD or PYCH_RS03245 or porA or PYCH_RS03260 | -

Subsystem: Citrate cycle (TCA cycle)